Glutamate metabolism in Bacteroides finegoldii DSM 17565
Subsystem of Bacteroides finegoldii DSM 17565 (cgj-tang/MAMBO_MCMC_run), a genome-scale metabolic model of Bacteroides finegoldii DSM 17565. It holds 7 reactions and 11 genes.
The model file names no subsystems; reactions are grouped by the subsystem or pathway that their identifiers have in BiGG, VMH, KEGG or MetaCyc, so a group may be only a fragment of its pathway.

- ATP + L-glutamate(1-) + Ammonium -> ADP + L-glutamine + H+ + phosphate in the cytosol. glutamine synthetase (EC 6.3.1.2), encoded by 483215.6.peg.1725 or 483215.6.peg.2813 or 483215.6.peg.3640.
- L-glutamine + H2O -> L-glutamate(1-) + Ammonium in the cytosol. glutaminase (EC 3.5.1.2), encoded by 483215.6.peg.3289.
- L-glutamate(1-) + H+ -> 4-Aminobutanoate + CO2 in the cytosol. Glutamate Decarboxylase (EC 4.1.1.15), encoded by 0000000.0.peg.3290.
- L-glutamate(1-) + H2O + NAD+ -> 2-Oxoglutarate + H+ + NADH + Ammonium in the cytosol. glutamate dehydrogenase (NAD) (EC 1.4.1.4), encoded by 483215.6.peg.1412 or 483215.6.peg.1421.
- L-glutamate(1-) + H2O + NADP+ <-> 2-Oxoglutarate + H+ + NADPH + Ammonium in the cytosol. glutamate dehydrogenase (NADP) (EC 1.4.1.4), encoded by 483215.6.peg.1412 or 483215.6.peg.1421.
- 2 L-glutamate(1-) + NADP+ <-> 2-Oxoglutarate + L-glutamine + H+ + NADPH in the cytosol. L-Glutamate:NADP+ oxidoreductase (transaminating) (EC 1.4.1.13), encoded by 0000000.0.peg.1734 and 0000000.0.peg.1735.
- 2-Oxoglutarate + L-glutamine + H+ + NADPH -> 2 L-glutamate(1-) + NADP+ in the cytosol. glutamate synthase (NADPH) (EC 1.4.1.13), encoded by 483215.6.peg.1734 and 483215.6.peg.1735.

Genes: 483215.6.peg.1725, 483215.6.peg.2813, 483215.6.peg.3640, 0000000.0.peg.3290, 483215.6.peg.1412, 483215.6.peg.1421, 483215.6.peg.3289, 0000000.0.peg.1734, 0000000.0.peg.1735, 483215.6.peg.1734, 483215.6.peg.1735